AGORA2 Acinetobacter lwoffii ERR2221242: Nucleotide salvage pathway
Organism: Acinetobacter lwoffii ERR2221242
4 reactions and 3 genes.

reaction | equation | compartment | EC | gene rule | PMID
Adenine Phosphoribosyltransferase | Adenine + 5-Phospho-alpha-D-ribose 1-diphosphate => AMP + Diphosphate | cytosol | 2.4.2.7, 2.4.2.8 | ERR2221242.contigs.RAST.CDS.330 | -
Guanine Phosphoribosyltransferase | Guanine + 5-Phospho-alpha-D-ribose 1-diphosphate => GMP + Diphosphate | cytosol | 2.4.2.22, 2.4.2.7, 2.4.2.8 | ERR2221242.contigs.RAST.CDS.1763 | -
Hypoxanthine Phosphoribosyltransferase (Hypoxanthine) | Hypoxanthine + 5-Phospho-alpha-D-ribose 1-diphosphate => IMP + Diphosphate | cytosol | 2.4.2.8 | ERR2221242.contigs.RAST.CDS.1763 | -
uracil phosphoribosyltransferase | 5-Phospho-alpha-D-ribose 1-diphosphate + uracil => Diphosphate + UMP | cytosol | 2.4.2.9 | unknown gene and ERR2221242.contigs.RAST.CDS.2084 | -

Genes: ERR2221242.contigs.RAST.CDS.330, ERR2221242.contigs.RAST.CDS.1763, ERR2221242.contigs.RAST.CDS.2084